# Ascorbate and aldarate metabolism - Vibrio sp. STUT-A11
KEGG pathway vib00053
Organism: Vibrio sp. STUT-A11 (Prokaryotes > Bacteria > other Gammaproteobacteria > Vibrio)
Genes are placed on KEGG's reference pathway by orthology. The organism may not use every step.
Only part of this genome's gene assignments is listed here.
Class: Metabolism > Carbohydrate metabolism

Reactions:
  L-Ribulose 5-phosphate <=> D-Xylulose 5-phosphate (R05850, EC 5.1.3.4). Catalysed by L-ribulose-5-phosphate 4-epimerase: araD (VspSTUT11_33600).
  D-Glucuronolactone <=> D-Glucarate. D-Glucuronolactone + NAD+ + 2 H2O <=> D-Glucarate + NADH + H+ (R02957, EC 1.2.1.3). Catalysed by aldehyde dehydrogenase (NAD+): VspSTUT11_31980.
  2,5-Dioxopentanoate <=> 2-Oxoglutarate. 2,5-Dioxopentanoate + NADP+ + H2O <=> 2-Oxoglutarate + NADPH + H+ (R00264, EC 1.2.1.3). Catalysed by aldehyde dehydrogenase (NAD+): VspSTUT11_31980.
